2807625.3 (emmamglass/PATHGENN): Nitrogen metabolism
Organism: Staphylococcus sp. SM3655
4 reactions and 11 genes.
The model file names no subsystems; reactions are grouped by the subsystem or pathway that their identifiers have in BiGG, VMH, KEGG or MetaCyc, so a group may be only a fragment of its pathway.
Identifiers like mfs:MFS40622_1279 are KEGG genes, often of other species, which seem to stand in for this genome's matching genes.

reaction | equation | compartment | EC | gene rule | PMID
rxn06874_c: reduced ferredoxin:dinitrogen oxidoreductase (ATP-hydrolysing) | N2 + 16 H2O + 16 ATP + 8 Reducedferredoxin <-> H2 + 16 ADP + 16 Phosphate + 2 NH3 + 6 H+ + 8 Oxidizedferredoxin | cytosol | 1.18.6.1 | mfs:MFS40622_1279 | -
rxn01016_c: ATP:carbamate phosphotransferase | Carbamate + ATP <-> ADP + Carbamoylphosphate | cytosol | 2.7.2.2 | sas:SAS1137 or sac:SACOL2654 or sau:SA1045 or haxi:HAALTHF_04080n or sah:SaurJH1_1253 | -
rxn14250_c: ethylnitronate:oxygen 2-oxidoreductase (nitrite-forming) | Ethylnitronate + O2 + H+ + FMNH2 <-> H2O + FMN + Acetaldehyde + Nitrite | cytosol | 1.13.12.16 | sar:SAR0883 | -
rxn14028_c: ammonium-hydroxide:NADP+ oxidoreductase | Nitrite + 3 NADH + 4 H+ -> NH4OH + H2O + 3 NAD | cytosol | 1.7.1.4 | tma:TM0754 or psyt:DSAG12_01131 or sac:SACOL2397 or sau:SA2188 | -